methylglyoxal degradation V in an organism or community that the file does not name
Subsystem of filtered-Reactions.tbl (DriesClose/Validation-PaRMMoSaHN), a genome-scale metabolic model of an organism or community that the file does not name. It holds 3 reactions and 4 genes.

1. lactaldehyde:NADP+ oxidoreductase, EC 1.1.1.283
   NADP + Lactaldehyde <-> H+ + NADPH + 2-Oxopropanal  (cytosol)
   Genes: KDHFCO_01455 or KDHFCO_01865 or KDHFCO_06540 or KDHFCO_10675
   KEGG R02260; MetaNetX MNXR101010

2. (S)-Lactaldehyde:NADP+ oxidoreductase, EC 1.1.1.283
   H+ + NADPH + 2-Oxopropanal -> NADP + L-Lactaldehyde  (cytosol)
   Genes: KDHFCO_01455 or KDHFCO_01865 or KDHFCO_06540 or KDHFCO_10675
   KEGG R02260; MetaNetX MNXR101010

3. lactaldehyde:NADP+ oxidoreductase, EC 1.1.1.283
   NADP + D-Lactaldehyde <-> H+ + NADPH + 2-Oxopropanal  (cytosol)
   Genes: KDHFCO_01455 or KDHFCO_01865 or KDHFCO_06540 or KDHFCO_10675

Genes: KDHFCO_01455, KDHFCO_01865, KDHFCO_06540, KDHFCO_10675